Oxidative Phosphorylation in an organism or community that the file does not name
Subsystem of SRR9220024.asm1 (Gibbons-Lab/2021_microbiome_course_data), a genome-scale metabolic model of an organism or community that the file does not name. It holds 19 reactions and 22 genes.
The model file names no subsystems; reactions are grouped by the subsystem or pathway that their identifiers have in BiGG, VMH, KEGG or MetaCyc, so a group may be only a fragment of its pathway.

reaction | equation | compartment | EC | gene rule | PMID
ATP synthase (four protons for one ATP) (periplasm) | ADP [cytosol] + 4 H+ [periplasm] + Phosphate [cytosol] ⇌ ATP [cytosol] + H2O [cytosol] + 3 H+ [cytosol] | several | 3.6.3.14 | (k141_42_42 and k141_42_43 and k141_42_48) or (k141_42_42 and k141_42_43 and k141_42_47 and k141_42_48) or (k141_42_42 and k141_42_43 and k141_42_44 and k141_42_47 and k141_42_48) | -
Calcium transport via ABC system | ATP [cytosol] + Calcium [extracellular space] + H2O [cytosol] → ADP [cytosol] + Calcium [cytosol] + H+ [cytosol] + Phosphate [cytosol] | several | 3.6.3.8 | k141_14_17 or k141_53_44 | -
Cytochrome c oxidase aa3  2 protons1 electron    periplasm | 2 Ferrocytochrome c C42H53FeN8O6S2 [cytosol] + 2 H+ [cytosol] + 0.5 O2 [cytosol] → 2 Ferricytochrome c C42H52FeN8O6S2 [cytosol] + H2O [cytosol] + 2 H+ [periplasm] | several | - | - | -
Glycerol-3-phosphate dehydrogenase (ubiquinone-8) | Glycerol 3-phosphate + Ubiquinone-8 → Dihydroxyacetone phosphate + Ubiquinol-8 | cytosol | - | k141_17_6 | -
L-Lactate dehydrogenase (ubiquinone) | L-Lactate + Ubiquinone-8 → Pyruvate + Ubiquinol-8 | cytosol | 1.1.2.3 | k141_42_107 | -
Pyruvate oxidase | H2O + Pyruvate + Ubiquinone-8 → Acetate + CO2 + Ubiquinol-8 | cytosol | - | k141_6_161 | -
NADH dehydrogenase (ubiquinone-8 & 3 protons) (periplasm) | 4 H+ [cytosol] + NADH [cytosol] + Ubiquinone-8 [cytosol] → 3 H+ [periplasm] + NAD+ [cytosol] + Ubiquinol-8 [cytosol] | several | 1.6.5.3 | k141_12_174 | -
NADH dehydrogenase (ubiquinone-8 ) | H+ + NADH + Ubiquinone-8 → NAD+ + Ubiquinol-8 | cytosol | - | k141_17_3 | -
NADPH Quinone Reductase (Ubiquinone-8) | H+ + NADPH + Ubiquinone-8 → NADP+ + Ubiquinol-8 | cytosol | - | k141_14_26 | -
Nitrite Reductase (NADH) | 5 H+ + 3 NADH + Nitrite → 2 H2O + 3 NAD+ + Ammonium | cytosol | 1.7.1.15, 1.7.1.4 | k141_12_49 or k141_17_13 or k141_43_23 | -
Quinol monooxygenase (Ubiquinol-8) | 2 O2 + Ubiquinol-8 → 2 H+ + 2 Superoxide anion + Ubiquinone-8 | cytosol | - | - | -
Succinate dehyrdogenase | FADH2 + Ubiquinone-8 → FAD + Ubiquinol-8 | cytosol | - | k141_15_324 | -
Succinate dehydrogenase (irreversible) | Ubiquinone-8 + Succinate → Fumarate + Ubiquinol-8 | cytosol | - | k141_15_324 | -
NAD(P) transhydrogenase | 2 H+ [extracellular space] + NADH [cytosol] + NADP+ [cytosol] → 2 H+ [cytosol] + NAD+ [cytosol] + NADPH [cytosol] | several | 1.6.1.1 | k141_43_23 | -
Thioredoxin reductase (NADPH) | H+ + NADPH + Oxidized thioredoxin → NADP+ + Reduced thioredoxin | cytosol | 1.6.4.5, 1.8.1.9 | k141_42_96 or k141_44_5 or k141_55_36 or k141_7_185 or (k141_42_96 and k141_44_5) or (k141_42_96 and k141_7_185) | -
Cytochrome oxidase bd (menaquinol-8: 2 protons) (periplasm) | 2 H+ [cytosol] + Menaquinol 8 [cytosol] + 0.5 O2 [cytosol] → H2O [cytosol] + 2 H+ [periplasm] + Menaquinone 8 [cytosol] | several | - | k141_15_157 | -
Glycerol-3-phosphate dehydrogenase (menaquinone-8) | Glycerol 3-phosphate + Menaquinone 8 → Dihydroxyacetone phosphate + Menaquinol 8 | cytosol | - | k141_17_6 | -
Trithionate Reductase | Menaquinol 8 [cytosol] + Trithionate [periplasm] → 4 H+ [cytosol] + Menaquinone 8 [cytosol] + Sulfite [periplasm] + Thiosulfate [periplasm] | several | - | - | -
L-Lactate dehydrogenase (menaquinone) | L-Lactate + Menaquinone 8 → Menaquinol 8 + Pyruvate | cytosol | 1.1.2.3 | k141_42_107 | -

Genes: k141_42_42, k141_42_43, k141_42_48, k141_42_47, k141_42_44, k141_14_17, k141_53_44, k141_15_157, k141_17_6, k141_42_107, k141_12_174, k141_17_3, k141_14_26, k141_12_49, k141_17_13, k141_43_23, k141_6_161, k141_15_324, k141_42_96, k141_44_5, k141_55_36, k141_7_185